A KEGG organism pathway
Organism: Variovorax sp. 38R (Prokaryotes > Bacteria > Betaproteobacteria > Variovorax)
Genes are placed on KEGG's reference pathway by orthology. The organism may not use every step.
Only part of this genome's gene assignments is listed here.

Reaction sequence 1 (genes listed for only part of it)
1. Catechol => 2-Hydroxymuconate semialdehyde. Catechol + Oxygen <=> 2-Hydroxymuconate semialdehyde (R00816, EC 1.13.11.2). Catalysed by catechol 2,3-dioxygenase: IG196_08115.
2. 2-Hydroxymuconate semialdehyde => 2-Hydroxymuconate. Reaction R02762.
3. 2-Hydroxymuconate => gamma-Oxalocrotonate. Reaction R03966.
4. gamma-Oxalocrotonate => 2-Hydroxy-2,4-pentadienoate. gamma-Oxalocrotonate <=> 2-Hydroxy-2,4-pentadienoate + CO2 (R02602, EC 4.1.1.77). Catalysed by 2-oxo-3-hexenedioate decarboxylase: dmpH (IG196_08145).
5. 2-Hydroxy-2,4-pentadienoate => 4-Hydroxy-2-oxopentanoate. 2-Hydroxy-2,4-pentadienoate + H2O <=> 4-Hydroxy-2-oxopentanoate (R02601, EC 4.2.1.80). Catalysed by 2-oxopent-4-enoate/cis-2-oxohex-4-enoate hydratase: dmpE (IG196_08130).
6. 4-Hydroxy-2-oxopentanoate => Pyruvate + Acetaldehyde. Acetaldehyde + Pyruvate <=> 4-Hydroxy-2-oxopentanoate (R00750, EC 4.1.3.39). Catalysed by 4-hydroxy-2-oxovalerate/4-hydroxy-2-oxohexanoate aldolase: dmpG (IG196_08140).
7. Acetaldehyde => Acetyl-CoA. Reaction R00228.
8. New starting compound: 4-Methylcatechol => 2-Hydroxy-5-methyl-cis,cis-muconic semialdehyde. 4-Methylcatechol + Oxygen <=> 2-Hydroxy-5-methyl-cis,cis-muconic semialdehyde (R05295, EC 1.13.11.2). Catalysed by catechol 2,3-dioxygenase: IG196_08115.
9. 2-Hydroxy-5-methyl-cis,cis-muconic semialdehyde => 2-Hydroxy-5-methyl-cis,cis-muconate. Reaction R05353.
10. 2-Hydroxy-5-methyl-cis,cis-muconate => 2-Oxo-5-methyl-cis-muconate. Reaction R05389.
11. 2-Oxo-5-methyl-cis-muconate => 2-Hydroxy-cis-hex-2,4-dienoate. 2-Oxo-5-methyl-cis-muconate <=> 2-Hydroxy-cis-hex-2,4-dienoate + CO2 (R05374, EC 4.1.1.77). Catalysed by 2-oxo-3-hexenedioate decarboxylase: dmpH.
12. 2-Hydroxy-cis-hex-2,4-dienoate => 4-Hydroxy-2-oxohexanoic acid. 2-Hydroxy-cis-hex-2,4-dienoate + H2O <=> 4-Hydroxy-2-oxohexanoic acid (R05864, EC 4.2.1.132). Catalysed by 2-oxopent-4-enoate/cis-2-oxohex-4-enoate hydratase: dmpE.
13. 4-Hydroxy-2-oxohexanoic acid => Pyruvate + Propanal. Propanal + Pyruvate <=> 4-Hydroxy-2-oxohexanoic acid (R05298, EC 4.1.3.43). Catalysed by 4-hydroxy-2-oxovalerate/4-hydroxy-2-oxohexanoate aldolase: dmpG.
14. Propanal => Propanoyl-CoA. Reaction R09097.

Reaction sequence 2 (genes listed for only part of it)
1. 3,4-Dihydroxyphenylacetate => 2-Hydroxy-5-carboxymethylmuconate semialdehyde. Reaction R03303.
2. 2-Hydroxy-5-carboxymethylmuconate semialdehyde => 5-Carboxymethyl-2-hydroxymuconate. 2-Hydroxy-5-carboxymethylmuconate semialdehyde + NAD+ + H2O <=> 5-Carboxymethyl-2-hydroxymuconate + NADH + H+ (R04418, EC 1.2.1.60). Catalysed by 5-carboxymethyl-2-hydroxymuconic-semialdehyde dehydrogenase: hpaE (IG196_00295).
3. 5-Carboxymethyl-2-hydroxymuconate => 5-Carboxy-2-oxohept-3-enedioate. Reaction R04379.
4. 5-Carboxy-2-oxohept-3-enedioate => 2-Hydroxyhepta-2,4-dienedioate. 5-Carboxy-2-oxohept-3-enedioate <=> 2-Hydroxyhepta-2,4-dienedioate + CO2 (R04380, EC 4.1.1.68). Catalysed by 5-oxopent-3-ene-1,2,5-tricarboxylate decarboxylase / 2-hydroxyhepta-2,4-diene-1,7-dioate isomerase: IG196_00305.
5. 2-Hydroxyhepta-2,4-dienedioate => 2-Oxohept-3-enedioate. 2-Oxohept-3-enedioate <=> 2-Hydroxyhepta-2,4-dienedioate (R04134, EC 5.3.3.-). Catalysed by 5-oxopent-3-ene-1,2,5-tricarboxylate decarboxylase / 2-hydroxyhepta-2,4-diene-1,7-dioate isomerase: IG196_00305.

Further reactions
  3,4-Dihydroxybenzoate => 3-Carboxy-cis,cis-muconate. 3,4-Dihydroxybenzoate + Oxygen <=> 3-Carboxy-cis,cis-muconate (R01631, EC 1.13.11.3). Catalysed by protocatechuate 3,4-dioxygenase, alpha subunit: pcaG (IG196_26165).
  3-Carboxy-cis,cis-muconate => 2-Carboxy-2,5-dihydro-5-oxofuran-2-acetate. 2-Carboxy-2,5-dihydro-5-oxofuran-2-acetate <=> 3-Carboxy-cis,cis-muconate (R03307, EC 5.5.1.2). Catalysed by 3-carboxy-cis,cis-muconate cycloisomerase: pcaB (IG196_11285).
  4-Hydroxybenzoate => 3,4-Dihydroxybenzoate. 4-Hydroxybenzoate + Oxygen + NADPH + H+ <=> 3,4-Dihydroxybenzoate + NADP+ + H2O (R01298, EC 1.14.13.2). Catalysed by p-hydroxybenzoate 3-monooxygenase: pobA (IG196_16195).
  2,3-Dihydroxytoluene => 2-Hydroxy-6-keto-2,4-heptadienoate. 2,3-Dihydroxytoluene + Oxygen <=> 2-Hydroxy-6-keto-2,4-heptadienoate (R04089, EC 1.13.11.2). Catalysed by catechol 2,3-dioxygenase: IG196_08115.
  3-Vinylcatechol => 2-Hydroxy-6-oxoocta-2,4,7-trienoate. 3-Vinylcatechol + Oxygen <=> 2-Hydroxy-6-oxoocta-2,4,7-trienoate (R05404, EC 1.13.11.2). Catalysed by catechol 2,3-dioxygenase: IG196_08115.
  1-Hydroxymethylnaphthalene => 1-Naphthaldehyde. 1-Hydroxymethylnaphthalene + NAD+ <=> 1-Naphthaldehyde + NADH + H+ (R06917, EC 1.1.1.1). Catalysed by S-(hydroxymethyl)glutathione dehydrogenase / alcohol dehydrogenase: IG196_25055.
  (2-Naphthyl)methanol => 2-Naphthaldehyde. (2-Naphthyl)methanol + NAD+ <=> 2-Naphthaldehyde + NADH + H+ (R06927, EC 1.1.1.1). Catalysed by S-(hydroxymethyl)glutathione dehydrogenase / alcohol dehydrogenase: IG196_25055.

This pathway is Degradation of aromatic compounds - Variovorax sp. 38R.
KEGG pathway vav01220
Class: Pathway map

Microorganisms are known to be capable of degrading diverse chemical substances including man-made chemicals in the environment that are mostly aromatic compounds. This diagram illustrates combination patterns of reaction modules for biodegradation of aromatic compounds, consisting of three main types of ring dihydroxylation modules, followed by meta- or ortho-cleavage modules, together with an optional preprocessing module for converting methyl group to carboxyl group on the aromatic ring.
